Naphthalene degradation in Salmonella enterica subsp enterica serovar Javiana str GA MM04042433
Subsystem of AGORA2 Salmonella enterica subsp enterica serovar Javiana str GA MM04042433, a genome-scale metabolic model of Salmonella enterica subsp enterica serovar Javiana str GA MM04042433, version 2.01. It holds 5 reactions and 3 genes.

reaction | equation | compartment | EC | gene rule | PMID
HSNOOX: salicylate,NADH:oxygen oxidoreductase | 4-Hydroxymethylsalicylate + 2 proton + Nicotinamide adenine dinucleotide - reduced + O2 -> 4-Hydroxymethylcatechol + Carbon dioxide + Water + Nicotinamide adenine dinucleotide | cytosol | 1.14.13.1 | WP_000150099.1 | -
MCREAOOX: salicylate,NADH:oxygen oxidoreductase | 2 proton + m-Cresotic acid + Nicotinamide adenine dinucleotide - reduced + O2 -> 4-Methylcatechol + Carbon dioxide + Water + Nicotinamide adenine dinucleotide | cytosol | 1.14.13.1 | WP_000150099.1 | -
NP2MSUCCS: Spore photoproduct lyase (EC 4.1.99.-) | 2-Methylnaphthalene + Fumarate -> Naphthyl-2-methyl-succinic acid | cytosol | 4.1.99.- | WP_001076978.1 | -
SNCOAT: Acetyl-CoA:acetoacetyl-CoA transferase, alpha subunit (EC 2.8.3.8) | Naphthyl-2-methyl-succinic acid + Succinyl-CoA <-> Naphthyl-2-methyl-succinyl-CoA + Succinate | cytosol | 2.8.3.- | SEEJ0720_RS46715 and SEEJ0720_RS46715 | -
SNOOX: salicylate,NADH:oxygen oxidoreductase | 3-Methylsalicylate + 2 proton + Nicotinamide adenine dinucleotide - reduced + O2 -> 3-Methylcatechol + Carbon dioxide + Water + Nicotinamide adenine dinucleotide | cytosol | 1.14.13.1 | WP_000150099.1 | -

Genes: WP_000150099.1, WP_001076978.1, SEEJ0720_RS46715